Fructose and mannose metabolism in Coprococcus comes ATCC 27758
Subsystem of Coprococcus comes ATCC 27758 (cgj-tang/MAMBO_MCMC_run), a genome-scale metabolic model of Coprococcus comes ATCC 27758. It holds 3 reactions and 5 genes.
The model file names no subsystems; reactions are grouped by the subsystem or pathway that their identifiers have in BiGG, VMH, KEGG or MetaCyc, so a group may be only a fragment of its pathway.

reaction | equation | compartment | EC | gene rule | PMID
F6PE4PL: D-Fructose-6-phosphate D-erythrose-4-phosphate-lyase | D-Fructose 6-phosphate + phosphate => Acetyl phosphate + D-Erythrose 4-phosphate + H2O | cytosol | 4.1.2.22 | 0000000.0.peg.3081 [g269] | -
FBA2: D-Fructose 1-phosphate D-glyceraldehyde-3-phosphate-lyase | D-Fructose 1-phosphate <=> Dihydroxyacetone phosphate + D-Glyceraldehyde | cytosol | 4.1.2.13 | 0000000.0.peg.1910 [g271] | -
MANA4: Alpha-galactosidase (EC 3.2.1.22) | H2O + mannotriose (beta-1,4) <=> D-Galactose + Melibiose | cytosol | 3.2.1.22 | 0000000.0.peg.1126 [g304] or 0000000.0.peg.1280 [g305] or 0000000.0.peg.2555 [g306] | -